A KEGG organism pathway
Organism: Sulfitobacter pontiacus (Prokaryotes > Bacteria > Alphaproteobacteria > Sulfitobacter)
The steps and any description are KEGG's general ones. This genome's genes are matched to them by orthology.
Only part of this genome's gene assignments is listed here. (part 7 of 8)

Further reactions:
- L-Serine <=> 5,10-Methylenetetrahydromethanopterin. L-Serine + 5,6,7,8-Tetrahydromethanopterin <=> 5,10-Methylenetetrahydromethanopterin + Glycine + H2O (R09099, EC 2.1.2.1). Catalysed by glycine hydroxymethyltransferase: G6548_13040.
- N-Acetyl-D-glucosamine <=> N-Acetyl-alpha-D-glucosamine 1-phosphate. N-Acetyl-D-glucosamine + ATP <=> N-Acetyl-alpha-D-glucosamine 1-phosphate + ADP (R08968, EC 2.7.1.162, 2.7.1.-). Catalysed by N-acetylmuramate 1-kinase: G6548_01985.
- Chitobiose <=> N-Acetyl-D-glucosamine. Chitobiose + H2O <=> 2 N-Acetyl-D-glucosamine (R00022, EC 3.2.1.52). Catalysed by beta-N-acetylhexosaminidase: nagZ (G6548_10640).
- Uroporphyrinogen I <=> Coproporphyrinogen I. Uroporphyrinogen I <=> Coproporphyrinogen I + 4 CO2 (R04972, EC 4.1.1.37). Catalysed by uroporphyrinogen decarboxylase: G6548_14470.
- Heme <=> Heme O. Heme + H2O + trans,trans-Farnesyl diphosphate <=> Heme O + Diphosphate (R07411, EC 2.5.1.141). Catalysed by heme o synthase: G6548_04665.
- Heme O <=> Heme A. Heme O + H2O + 2 Acceptor <=> Heme A + 2 Reduced acceptor (R07412, EC 1.17.99.9). Catalysed by heme a synthase: G6548_10455.
- Hydroxyproline <=> L-1-Pyrroline-3-hydroxy-5-carboxylate. Hydroxyproline + NAD+ <=> L-1-Pyrroline-3-hydroxy-5-carboxylate + NADH + H+ (R03291, EC 1.5.1.2). Catalysed by pyrroline-5-carboxylate reductase: G6548_13080.
- Hydroxyproline <=> L-1-Pyrroline-3-hydroxy-5-carboxylate. Hydroxyproline + NADP+ <=> L-1-Pyrroline-3-hydroxy-5-carboxylate + NADPH + H+ (R03293, EC 1.5.1.2). Catalysed by pyrroline-5-carboxylate reductase: G6548_13080.
- alpha-D-Ribose 1-phosphate <=> D-Ribose 5-phosphate (R01057, EC 5.4.2.2, 5.4.2.7). Catalysed by phosphopentomutase: G6548_13000; phosphomannomutase / phosphoglucomutase: G6548_14605.
- UMP <=> UTP. UTP + H2O <=> UMP + Diphosphate (R00662, EC 3.6.1.9, 3.6.1.-). Catalysed by nucleoside triphosphate diphosphatase: mazG; nucleoside triphosphate pyrophosphatase: maf.
- UMP <=> Uridine. UMP + H2O <=> Uridine + Orthophosphate (R00963, EC 3.1.3.5). Catalysed by 5'/3'-nucleotidase: surE; 5'-nucleotidase / UDP-sugar diphosphatase: G6548_12885.
- UMP <=> Uracil. UMP + Diphosphate <=> Uracil + 5-Phospho-alpha-D-ribose 1-diphosphate (R00966, EC 2.4.2.9). Catalysed by uracil phosphoribosyltransferase: upp (G6548_12995).
- Thiamin diphosphate <=> Thiamin triphosphate. Thiamin diphosphate + ADP <=> Thiamin triphosphate + AMP (R11319, EC 2.7.4.3). Catalysed by adenylate kinase: G6548_13850.
- Inositol 1-phosphate <=> myo-Inositol. Inositol 1-phosphate + H2O <=> myo-Inositol + Orthophosphate (R01185, EC 3.1.3.25). Catalysed by myo-inositol-1(or 4)-monophosphatase: G6548_00950, G6548_12390.
- Menaquinone <=> Menaquinol. Menaquinone + H+ + NADH <=> Menaquinol + NAD+ (R02964, EC 1.6.5.2). Catalysed by NAD(P)H dehydrogenase (quinone): G6548_04995.
- 4-Hydroxybenzoate <=> 3,4-Dihydroxybenzoate. 4-Hydroxybenzoate + Oxygen + NADPH + H+ <=> 3,4-Dihydroxybenzoate + NADP+ + H2O (R01298, EC 1.14.13.2). Catalysed by p-hydroxybenzoate 3-monooxygenase: pobA (G6548_03295).
- 2-Polyprenyl-6-methoxy-1,4-benzoquinone <=> 2-Polyprenyl-3-methyl-6-methoxy-1,4-benzoquinone. 2-Polyprenyl-6-methoxy-1,4-benzoquinone + S-Adenosyl-L-methionine <=> 2-Polyprenyl-3-methyl-6-methoxy-1,4-benzoquinone + S-Adenosyl-L-homocysteine (R08774). Catalysed by demethylmenaquinone methyltransferase / 2-methoxy-6-polyprenyl-1,4-benzoquinol methylase: ubiE.
- Links Ubiquinol and Ubiquinone. 2 Ubiquinol + Oxygen + 4 H+ <=> 2 Ubiquinone + 2 H2O + 4 H+ (R11325, EC 7.1.1.7). Catalysed by cytochrome bd ubiquinol oxidase subunit I: G6548_13645; cytochrome bd ubiquinol oxidase subunit II: cydB (G6548_13640).
- Carboxynorspermidine <=> Norspermidine. Carboxynorspermidine <=> Norspermidine + CO2 (R09082, EC 4.1.1.96). Catalysed by carboxynorspermidine decarboxylase: nspC (G6548_13705).
- meso-2,6-Diaminoheptanedioate <=> UDP-N-acetylmuramoyl-L-alanyl-gamma-D-glutamyl-meso-2,6-diaminopimelate. ATP + UDP-N-acetylmuramoyl-L-alanyl-D-glutamate + meso-2,6-Diaminoheptanedioate <=> ADP + Orthophosphate + UDP-N-acetylmuramoyl-L-alanyl-gamma-D-glutamyl-meso-2,6-diaminopimelate (R02788, EC 6.3.2.13). Catalysed by UDP-N-acetylmuramoyl-L-alanyl-D-glutamate--2,6-diaminopimelate ligase: G6548_11625.
- UDP-N-acetylmuramoyl-L-alanyl-gamma-D-glutamyl-meso-2,6-diaminopimelate <=> UDP-N-acetylmuramoyl-L-alanyl-D-glutamyl-6-carboxy-L-lysyl-D-alanyl-D-alanine. ATP + UDP-N-acetylmuramoyl-L-alanyl-gamma-D-glutamyl-meso-2,6-diaminopimelate + D-Alanyl-D-alanine <=> ADP + Orthophosphate + UDP-N-acetylmuramoyl-L-alanyl-D-glutamyl-6-carboxy-L-lysyl-D-alanyl-D-alanine (R04617, EC 6.3.2.10). Catalysed by UDP-N-acetylmuramoyl-tripeptide--D-alanyl-D-alanine ligase: murF (G6548_11620).
- UDP-N-acetylmuramoyl-L-alanyl-D-glutamyl-6-carboxy-L-lysyl-D-alanyl-D-alanine <=> Undecaprenyl-diphospho-N-acetylmuramoyl-L-alanyl-D-glutamyl-meso-2,6-diaminopimeloyl-D-alanyl-D-alanine. UDP-N-acetylmuramoyl-L-alanyl-D-glutamyl-6-carboxy-L-lysyl-D-alanyl-D-alanine + di-trans,poly-cis-Undecaprenyl phosphate <=> UMP + Undecaprenyl-diphospho-N-acetylmuramoyl-L-alanyl-D-glutamyl-meso-2,6-diaminopimeloyl-D-alanyl-D-alanine (R05630, EC 2.7.8.13). Catalysed by phospho-N-acetylmuramoyl-pentapeptide-transferase: G6548_11615.
- Undecaprenyl-diphospho-N-acetylmuramoyl-L-alanyl-D-glutamyl-meso-2,6-diaminopimeloyl-D-alanyl-D-alanine <=> Undecaprenyl-diphospho-N-acetylmuramoyl-(N-acetylglucosamine)-L-alanyl-D-glutamyl-meso-2,6-diaminopimeloyl-D-alanyl-D-alanine. Undecaprenyl-diphospho-N-acetylmuramoyl-L-alanyl-D-glutamyl-meso-2,6-diaminopimeloyl-D-alanyl-D-alanine + UDP-N-acetyl-alpha-D-glucosamine <=> Undecaprenyl-diphospho-N-acetylmuramoyl-(N-acetylglucosamine)-L-alanyl-D-glutamyl-meso-2,6-diaminopimeloyl-D-alanyl-D-alanine + UDP (R05032, EC 2.4.1.227). Catalysed by UDP-N-acetylglucosamine--N-acetylmuramyl-(pentapeptide) pyrophosphoryl-undecaprenol N-acetylglucosamine transferase: G6548_11545.
- UDP-glucose <=> D-Glucose 1-phosphate. UDP-glucose + H2O <=> UMP + D-Glucose 1-phosphate (R00287, EC 3.6.1.9). Catalysed by nucleoside triphosphate diphosphatase: mazG.
- Sucrose <=> D-Glucose 1-phosphate. Sucrose + Orthophosphate <=> D-Fructose + D-Glucose 1-phosphate (R00803, EC 2.4.1.7). Catalysed by sucrose phosphorylase: G6548_07055.
- D-Glucuronolactone <=> D-Glucarate. D-Glucuronolactone + NAD+ + 2 H2O <=> D-Glucarate + NADH + H+ (R02957, EC 1.2.1.3). Catalysed by aldehyde dehydrogenase (NAD+): G6548_00570, G6548_00765, G6548_15530.
- O-Succinyl-L-homoserine <=> 2-Oxobutanoate. O-Succinyl-L-homoserine + H2O <=> 2-Oxobutanoate + Succinate + Ammonia (R00999, EC 2.5.1.48). Catalysed by cystathionine gamma-synthase: G6548_11945.
- O-Succinyl-L-homoserine <=> L-Homocysteine. O-Succinyl-L-homoserine + Hydrogen sulfide <=> L-Homocysteine + Succinate (R01288, EC 2.5.1.48, 2.5.1.-). Catalysed by cystathionine gamma-synthase: G6548_11945; O-succinylhomoserine sulfhydrylase: G6548_11800.
- Indole-3-acetaldehyde <=> Indole-3-acetate. Indole-3-acetaldehyde + NAD+ + H2O <=> Indole-3-acetate + NADH + H+ (R02678, EC 1.2.1.3). Catalysed by aldehyde dehydrogenase (NAD+): G6548_00570, G6548_00765, G6548_15530.
- (Indol-3-yl)acetamide <=> Indole-3-acetate. (Indol-3-yl)acetamide + H2O <=> Indole-3-acetate + Ammonia (R03096, EC 3.5.1.4). Catalysed by amidase: G6548_09030.
- (Indol-3-yl)acetamide <=> 3-Indoleacetonitrile. (Indol-3-yl)acetamide <=> 3-Indoleacetonitrile + H2O (R04020, EC 4.2.1.84). Catalysed by nitrile hydratase subunit alpha: nthA (G6548_15670); nitrile hydratase subunit beta: nthB (G6548_15665).
- Phenylacetyl-CoA <=> Phenylacetic acid. Phenylacetyl-CoA + H2O <=> Phenylacetic acid + CoA (R09840, EC 3.1.2.-). Catalysed by acyl-CoA thioesterase: paaI (G6548_01095).
- L-Formylkynurenine <=> Formylanthranilate. L-Formylkynurenine + H2O <=> Formylanthranilate + L-Alanine (R03936, EC 3.7.1.3). Catalysed by kynureninase: kynU.
- Formylanthranilate <=> Anthranilate. Formylanthranilate + H2O <=> Formate + Anthranilate (R00988, EC 3.5.1.9). Catalysed by arylformamidase: G6548_02975.
- Anthranilate <=> L-Kynurenine. L-Kynurenine + H2O <=> Anthranilate + L-Alanine (R00987, EC 3.7.1.3). Catalysed by kynureninase: kynU.
- 3-Hydroxyanthranilate <=> Cinnavalininate. 2 3-Hydroxyanthranilate + 4 Oxygen <=> Cinnavalininate + 2 Superoxide + 2 Hydrogen peroxide + 2 H+ (R02670, EC 1.11.1.21, 1.11.1.6). Catalysed by catalase: G6548_07140; catalase-peroxidase: katG.
- Nicotinate D-ribonucleotide <=> Nicotinate. Nicotinate D-ribonucleotide + Diphosphate + ADP + Orthophosphate <=> Nicotinate + 5-Phospho-alpha-D-ribose 1-diphosphate + ATP + H2O + H+ (R01724, EC 6.3.4.21). Catalysed by nicotinate phosphoribosyltransferase: pncB (G6548_01320).
- Nicotinate <=> Nicotinamide. Nicotinamide + H2O <=> Nicotinate + Ammonia (R01268, EC 3.5.1.19). Catalysed by nicotinamidase/pyrazinamidase: pncA (G6548_01330).
- Nicotinate D-ribonucleotide <=> Deamino-NAD+. Deamino-NAD+ + H2O <=> AMP + Nicotinate D-ribonucleotide (R03004, EC 3.6.1.22, 3.6.1.9). Catalysed by NAD+ diphosphatase: nudC (G6548_14550); nucleoside triphosphate diphosphatase: mazG.
- Nicotinate D-ribonucleotide <=> Nicotinate D-ribonucleoside. Nicotinate D-ribonucleotide + H2O <=> Nicotinate D-ribonucleoside + Orthophosphate (R03346, EC 3.1.3.5). Catalysed by 5'/3'-nucleotidase: surE; 5'-nucleotidase / UDP-sugar diphosphatase: G6548_12885.
- Nicotinate D-ribonucleoside <=> Nicotinate. Nicotinate D-ribonucleoside + Orthophosphate <=> Nicotinate + alpha-D-Ribose 1-phosphate + H+ (R02295, EC 2.4.2.1). Catalysed by purine-nucleoside phosphorylase: deoD.
- NAD+ <=> NADP+. ATP + NAD+ <=> ADP + NADP+ (R00104, EC 2.7.1.23). Catalysed by NAD+ kinase: G6548_13035.
- NAD+ <=> Nicotinamide. NAD+ + Histone N6-acetyl-L-lysine + H2O <=> Nicotinamide + Histone-L-lysine + O-Acetyl-ADP-ribose + H+ (R10633, EC 2.3.1.286). Catalysed by NAD-dependent protein deacetylase/lipoamidase: G6548_04795.
- NAD+ <=> Nicotinamide. NAD+ + Protein N6-acetyl-L-lysine + H2O <=> Nicotinamide + Protein lysine + O-Acetyl-ADP-ribose + H+ (R10634, EC 2.3.1.286). Catalysed by NAD-dependent protein deacetylase/lipoamidase: G6548_04795.
- NAD+ <=> NADP+. NADPH + NAD+ + H+ <=> NADP+ + NADH + H+ (R13176, EC 7.1.1.1). Catalysed by proton-translocating NAD(P)+ transhydrogenase subunit alpha: G6548_11370; proton-translocating NAD(P)+ transhydrogenase subunit beta: G6548_11365.
- dGDP <=> dGTP. dGTP + Pyruvate <=> dGDP + Phosphoenolpyruvate (R01858, EC 2.7.1.40). Catalysed by pyruvate kinase: pyk.
- dGDP <=> dGMP. ATP + dGMP <=> ADP + dGDP (R02090, EC 2.7.4.8). Catalysed by guanylate kinase: gmk.
- dCDP <=> dCMP. ATP + dCMP <=> ADP + dCDP (R01665, EC 2.7.4.25). Catalysed by CMP/dCMP kinase: G6548_12730.
- 2-(alpha-D-Mannosyl)-3-phosphoglycerate <=> 2-O-(alpha-D-Mannosyl)-D-glycerate. 2-(alpha-D-Mannosyl)-3-phosphoglycerate + H2O <=> 2-O-(alpha-D-Mannosyl)-D-glycerate + Orthophosphate (R05790, EC 3.1.3.70). Catalysed by mannosyl-3-phosphoglycerate phosphatase: G6548_07065.
- L-Alanine <=> Pyruvate. L-Alanine + NAD+ + H2O <=> Pyruvate + Ammonia + NADH + H+ (R00396, EC 1.4.1.1). Catalysed by alanine dehydrogenase: ald (G6548_03425).
- L-Alanine <=> D-Alanine (R00401, EC 5.1.1.1). Catalysed by alanine racemase: alr (G6548_10965).
- 2,3-Dihydroxytoluene <=> 2-Hydroxy-6-keto-2,4-heptadienoate. 2,3-Dihydroxytoluene + Oxygen <=> 2-Hydroxy-6-keto-2,4-heptadienoate (R04089, EC 1.13.11.2). Catalysed by catechol 2,3-dioxygenase: G6548_00115.
- Formate <=> CO2. Formate + NAD+ <=> H+ + CO2 + NADH (R00519, EC 1.17.1.9). Catalysed by formate dehydrogenase major subunit: fdhF (G6548_00480), G6548_00725; formate dehydrogenase iron-sulfur subunit: G6548_00730; formate dehydrogenase subunit gamma: G6548_00735; formate dehydrogenase beta subunit: G6548_11825.
- 4-Guanidinobutanamide <=> 4-Guanidinobutanoate. 4-Guanidinobutanamide + H2O <=> 4-Guanidinobutanoate + Ammonia (R03180, EC 3.5.1.4). Catalysed by amidase: G6548_09030.
- 5-Guanidino-2-oxopentanoate <=> 4-Guanidinobutanal. 5-Guanidino-2-oxopentanoate <=> 4-Guanidinobutanal + CO2 (R03178, EC 4.1.1.75). Catalysed by 5-guanidino-2-oxopentanoate decarboxylase: G6548_11780.
- D-Arginine <=> 5-Guanidino-2-oxopentanoate. D-Arginine + 2-Oxo acid <=> 5-Guanidino-2-oxopentanoate + D-Amino acid (R02924, EC 2.6.1.21). Catalysed by D-alanine transaminase: G6548_03360.
- L-Arginine <=> 5-Guanidino-2-oxopentanoate. L-Arginine + Pyruvate <=> 5-Guanidino-2-oxopentanoate + L-Alanine (R08197, EC 2.6.1.84). Catalysed by arginine:pyruvate transaminase: G6548_10720.
- Indole <=> L-Tryptophan. L-Serine + Indole <=> L-Tryptophan + H2O (R00674, EC 4.2.1.20). Catalysed by tryptophan synthase alpha chain: G6548_04365; tryptophan synthase beta chain: trpB.
- Pyridoxal phosphate <=> Pyridoxamine phosphate. Pyridoxamine phosphate + H2O + Oxygen <=> Pyridoxal phosphate + Ammonia + Hydrogen peroxide (R00277, EC 1.4.3.5). Catalysed by pyridoxamine 5'-phosphate oxidase: pdxH.
- O-Phospho-L-serine <=> L-Cysteine. O-Phospho-L-serine + Hydrogen sulfide <=> L-Cysteine + Orthophosphate (R07274, EC 2.5.1.47). Catalysed by cysteine synthase: G6548_10165.
- Thiamine <=> 5-(2-Hydroxyethyl)-4-methylthiazole + 4-Amino-5-hydroxymethyl-2-methylpyrimidine. Thiamine + H2O <=> 4-Amino-5-hydroxymethyl-2-methylpyrimidine + 5-(2-Hydroxyethyl)-4-methylthiazole + H+ (R02133, EC 3.5.99.2). Catalysed by thiaminase (transcriptional activator TenA): tenA (G6548_08585).
- 4-Amino-5-aminomethyl-2-methylpyrimidine <=> 4-Amino-5-hydroxymethyl-2-methylpyrimidine. 4-Amino-5-aminomethyl-2-methylpyrimidine + H2O <=> 4-Amino-5-hydroxymethyl-2-methylpyrimidine + Ammonia (R09993, EC 3.5.99.2). Catalysed by thiaminase (transcriptional activator TenA): tenA.
- Tryptamine <=> Indole-3-acetaldehyde. Tryptamine + H2O + Oxygen <=> Indole-3-acetaldehyde + Ammonia + Hydrogen peroxide (R02173, EC 1.4.3.4). Catalysed by monoamine oxidase: G6548_11575.
- Thymine <=> Thymidine. Thymidine + Orthophosphate <=> Thymine + 2-Deoxy-D-ribose 1-phosphate (R01570, EC 2.4.2.4). Catalysed by thymidine phosphorylase: G6548_13005.
- Thymidine <=> dTMP. ATP + Thymidine <=> ADP + dTMP (R01567, EC 2.7.1.21). Catalysed by thymidine kinase: G6548_13065.
- dTTP <=> dTMP. dTTP + H2O <=> dTMP + Diphosphate (R11323, EC 3.6.1.9, 3.6.1.-). Catalysed by nucleoside triphosphate diphosphatase: mazG; nucleoside triphosphate pyrophosphatase: maf.
- Thymidine <=> dTMP. dTMP + H2O <=> Thymidine + Orthophosphate (R01569, EC 3.1.3.5, 3.1.3.89). Catalysed by 5'/3'-nucleotidase: surE; 5'-nucleotidase: G6548_01950; 5'-nucleotidase / UDP-sugar diphosphatase: G6548_12885.
- 3-Hydroxypimeloyl-CoA <=> 3-Oxopimeloyl-CoA. 3-Hydroxypimeloyl-CoA + NAD+ <=> 3-Oxopimeloyl-CoA + NADH + H+ (R05305, EC 1.1.1.35). Catalysed by 3-hydroxyacyl-CoA dehydrogenase / enoyl-CoA hydratase / 3-hydroxybutyryl-CoA epimerase: G6548_12965; 3-hydroxyacyl-CoA dehydrogenase: G6548_05435, G6548_15175.
- Biotin <=> Biotinyl-5'-AMP. ATP + Biotin <=> Diphosphate + Biotinyl-5'-AMP (R01074, EC 6.3.4.15). Catalysed by BirA family transcriptional regulator, biotin operon repressor / biotin---[acetyl-CoA-carboxylase] ligase: G6548_00685, G6548_11095.
- Biotinyl-5'-AMP <=> Holo-[carboxylase]. Biotinyl-5'-AMP + Apo-[carboxylase] <=> AMP + Holo-[carboxylase] (R05145, EC 6.3.4.15). Catalysed by BirA family transcriptional regulator, biotin operon repressor / biotin---[acetyl-CoA-carboxylase] ligase: G6548_00685, G6548_11095.
- (S)-Ureidoglycine <=> (S)-Ureidoglycolate. (S)-Ureidoglycine + H2O <=> (S)-Ureidoglycolate + Ammonia (R05554, EC 3.5.3.26). Catalysed by (S)-ureidoglycine aminohydrolase: G6548_00550.
- (S)-Ureidoglycolate <=> Urea. (S)-Ureidoglycolate <=> Glyoxylate + Urea (R00776, EC 4.3.2.3). Catalysed by ureidoglycolate lyase: G6548_00545.
- Urea-1-carboxylate <=> CO2. Urea-1-carboxylate + H2O <=> 2 CO2 + 2 Ammonia (R00005, EC 3.5.1.54). Catalysed by allophanate hydrolase: atzF (G6548_16280).
- Urea <=> HCO3-. Urea + 2 H2O <=> HCO3- + 2 Ammonia (R13420, EC 3.5.1.5). Catalysed by urease subunit alpha: ureC (G6548_03250); urease subunit beta: G6548_03255; urease subunit gamma: G6548_03265.
- HCO3- <=> CO2. HCO3- + H+ <=> CO2 + H2O (R10092, EC 4.2.1.1). Catalysed by carbonic anhydrase: G6548_01070.
- 4a-Hydroxytetrahydrobiopterin <=> Dihydrobiopterin. 4a-Hydroxytetrahydrobiopterin <=> Dihydrobiopterin + H2O (R04734, EC 4.2.1.96). Catalysed by 4a-hydroxytetrahydrobiopterin dehydratase: G6548_03075.
- L-Ornithine <=> L-Proline. L-Ornithine <=> L-Proline + Ammonia (R00671, EC 4.3.1.12). Catalysed by ornithine cyclodeaminase: G6548_09160, G6548_16485.
- Tyramine <=> 4-Hydroxyphenylacetaldehyde. Tyramine + H2O + Oxygen <=> 4-Hydroxyphenylacetaldehyde + Ammonia + Hydrogen peroxide (R02382, EC 1.4.3.4). Catalysed by monoamine oxidase: G6548_11575.
- Reduced FMN <=> Dimethylbenzimidazole. Reduced FMN + Oxygen <=> Dimethylbenzimidazole + D-Erythrose 4-phosphate + H2O (R09083, EC 1.13.11.79). Catalysed by 5,6-dimethylbenzimidazole synthase: bluB (G6548_05290).
- S-(Hydroxymethyl)glutathione <=> S-Formylglutathione. S-(Hydroxymethyl)glutathione + NAD+ <=> S-Formylglutathione + NADH + H+ (R06983, EC 1.1.1.284). Catalysed by S-(hydroxymethyl)glutathione dehydrogenase / alcohol dehydrogenase: G6548_05025, G6548_06290, G6548_12860.
- S-Formylglutathione <=> Formate. S-Formylglutathione + H2O <=> Formate + Glutathione (R00527, EC 3.1.2.12). Catalysed by S-formylglutathione hydrolase: fghA (G6548_01115).
- D-Galacturonate <=> D-Galactaro-1,5-lactone. D-Galacturonate + NAD+ <=> D-Galactaro-1,5-lactone + NADH + H+ (R10841, EC 1.1.1.203). Catalysed by uronate dehydrogenase: G6548_04390.
- Molybdoenzyme molybdenum cofactor <=> Guanylyl molybdenum cofactor. Molybdoenzyme molybdenum cofactor + GTP <=> Guanylyl molybdenum cofactor + Diphosphate (R11581, EC 2.7.7.77). Catalysed by molybdenum cofactor guanylyltransferase: mobA (G6548_13430).
- Molybdoenzyme molybdenum cofactor <=> Cytidylyl molybdenum cofactor. Molybdoenzyme molybdenum cofactor + CTP <=> Cytidylyl molybdenum cofactor + Diphosphate (R11582, EC 2.7.7.76). Catalysed by molybdenum cofactor cytidylyltransferase: G6548_08420, G6548_09235.
- Ureidoacrylate <=> Aminoacrylate. Ureidoacrylate + H2O <=> Aminoacrylate + Carbamate (R09980, EC 3.5.1.110). Catalysed by ureidoacrylate peracid hydrolase: G6548_16710.
- Dopamine <=> 3,4-Dihydroxyphenylacetaldehyde. Dopamine + H2O + Oxygen <=> 3,4-Dihydroxyphenylacetaldehyde + Ammonia + Hydrogen peroxide (R04300, EC 1.4.3.4). Catalysed by monoamine oxidase: G6548_11575.
- 3-Methoxytyramine <=> 3-Methoxy-4-hydroxyphenylacetaldehyde. 3-Methoxytyramine + H2O + Oxygen <=> 3-Methoxy-4-hydroxyphenylacetaldehyde + Hydrogen peroxide + Ammonia (R04890, EC 1.4.3.4). Catalysed by monoamine oxidase: G6548_11575.
- 5-Oxoproline <=> L-Glutamate. ATP + 5-Oxoproline + 2 H2O <=> ADP + Orthophosphate + L-Glutamate (R00251, EC 3.5.2.9). Catalysed by 5-oxoprolinase (ATP-hydrolysing) subunit A: G6548_02715; 5-oxoprolinase (ATP-hydrolysing) subunit C: G6548_02720.
- Propanoate <=> Propanoyl-CoA. ATP + Propanoate + CoA <=> AMP + Diphosphate + Propanoyl-CoA (R00925, EC 6.2.1.1, 6.2.1.17). Catalysed by acetyl-CoA synthetase: G6548_11240, acs; propionyl-CoA synthetase: G6548_13025.
- myo-Inositol 4-phosphate <=> myo-Inositol. myo-Inositol 4-phosphate + H2O <=> myo-Inositol + Orthophosphate (R01186, EC 3.1.3.25). Catalysed by myo-inositol-1(or 4)-monophosphatase: G6548_00950, G6548_12390.
- 4-Aminobutyraldehyde <=> 4-Aminobutanoate. 4-Aminobutyraldehyde + NADP+ + H2O <=> 4-Aminobutanoate + NADPH + H+ (R01986, EC 1.2.1.3). Catalysed by aldehyde dehydrogenase (NAD+): G6548_00570, G6548_00765, G6548_15530.
- 4-Aminobutyraldehyde <=> 4-Aminobutanoate. 4-Aminobutyraldehyde + NAD+ + H2O <=> 4-Aminobutanoate + NADH + H+ (R02549, EC 1.2.1.3). Catalysed by aldehyde dehydrogenase (NAD+): G6548_00570, G6548_00765, G6548_15530.
- Putrescine <=> 4-Aminobutyraldehyde. Putrescine + Pyruvate <=> 4-Aminobutyraldehyde + L-Alanine (R08714, EC 2.6.1.113). Catalysed by putrescine---pyruvate transaminase: G6548_01375.
- Carboxyspermidine <=> Spermidine. Carboxyspermidine <=> Spermidine + CO2 (R09081, EC 4.1.1.96). Catalysed by carboxynorspermidine decarboxylase: nspC.
- 5-Hydroxy-N-formylkynurenine <=> 5-Hydroxykynurenine. 5-Hydroxy-N-formylkynurenine + H2O <=> 5-Hydroxykynurenine + Formate (R04911, EC 3.5.1.9). Catalysed by arylformamidase: G6548_02975.
- L-Noradrenaline <=> 3,4-Dihydroxymandelaldehyde. L-Noradrenaline + H2O + Oxygen <=> 3,4-Dihydroxymandelaldehyde + Ammonia + Hydrogen peroxide (R02532, EC 1.4.3.4). Catalysed by monoamine oxidase: G6548_11575.
- 3,4-Dihydroxymandelaldehyde <=> L-Adrenaline. L-Adrenaline + H2O + Oxygen <=> 3,4-Dihydroxymandelaldehyde + Methylamine + Hydrogen peroxide (R02919, EC 1.4.3.4). Catalysed by monoamine oxidase: G6548_11575.
- L-Metanephrine <=> 3-Methoxy-4-hydroxyphenylglycolaldehyde. L-Metanephrine + H2O + Oxygen <=> 3-Methoxy-4-hydroxyphenylglycolaldehyde + Hydrogen peroxide + Methylamine (R04894, EC 1.4.3.4). Catalysed by monoamine oxidase: G6548_11575.
- 3,4-Dihydroxymandelaldehyde <=> 3,4-Dihydroxyphenylethyleneglycol. 3,4-Dihydroxyphenylethyleneglycol + NAD+ <=> 3,4-Dihydroxymandelaldehyde + NADH + H+ (R04880, EC 1.1.1.1). Catalysed by S-(hydroxymethyl)glutathione dehydrogenase / alcohol dehydrogenase: G6548_05025, G6548_06290, G6548_12860.
- L-Normetanephrine <=> 3-Methoxy-4-hydroxyphenylglycolaldehyde. L-Normetanephrine + H2O + Oxygen <=> 3-Methoxy-4-hydroxyphenylglycolaldehyde + Ammonia + Hydrogen peroxide (R04893, EC 1.4.3.4). Catalysed by monoamine oxidase: G6548_11575.
- Creatine <=> Sarcosine. Creatine + H2O <=> Sarcosine + Urea (R01566, EC 3.5.3.3). Catalysed by creatinase: G6548_02980.
- N-Methylhydantoin <=> N-Carbamoylsarcosine. ATP + N-Methylhydantoin + 2 H2O <=> ADP + Orthophosphate + N-Carbamoylsarcosine (R03187, EC 3.5.2.14). Catalysed by N-methylhydantoinase A: G6548_16705; N-methylhydantoinase B: G6548_16700.
- L-Glutamate 5-semialdehyde <=> L-Glutamate. L-Glutamate 5-semialdehyde + NAD+ + H2O <=> L-Glutamate + NADH + H+ (R00245, EC 1.2.1.88). Catalysed by RHH-type transcriptional regulator, proline utilization regulon repressor / proline dehydrogenase / delta 1-pyrroline-5-carboxylate dehydrogenase: putA.
- 3'-Phosphoadenylyl sulfate <=> Adenylyl sulfate. 3'-Phosphoadenylyl sulfate + H2O <=> Adenylyl sulfate + Orthophosphate (R00508, EC 3.1.3.7). Catalysed by 3'(2'), 5'-bisphosphate nucleotidase: cysQ (G6548_01580).
- Parapyruvate <=> Pyruvate. Parapyruvate <=> 2 Pyruvate (R00008, EC 4.1.3.17). Catalysed by 4-hydroxy-4-methyl-2-oxoglutarate aldolase: G6548_16020.
- D-Galactose <=> D-Galactono-1,4-lactone. D-Galactose + NAD+ <=> D-Galactono-1,4-lactone + NADH + H+ (R01094, EC 1.1.1.48). Catalysed by galactose dehydrogenase: G6548_05985.
- D-Galactose <=> D-Galactono-1,4-lactone. D-Galactose + NADP+ <=> D-Galactono-1,4-lactone + NADPH + H+ (R01097, EC 1.1.1.120, 1.1.1.48). Catalysed by galactose dehydrogenase: G6548_05985.
- Raffinose <=> Sucrose. Raffinose + H2O <=> D-Galactose + Sucrose (R01103, EC 3.2.1.22). Catalysed by alpha-galactosidase: G6548_05975.
- Melibiose <=> D-Glucose. Melibiose + H2O <=> D-Galactose + D-Glucose (R01101, EC 3.2.1.22). Catalysed by alpha-galactosidase: G6548_05975.
- D-Gal alpha 1->6D-Gal alpha 1->6D-Glucose <=> D-Galactose. D-Gal alpha 1->6D-Gal alpha 1->6D-Glucose + H2O <=> D-Galactose + Melibiose (R05549, EC 3.2.1.22). Catalysed by alpha-galactosidase: G6548_05975.
- Raffinose <=> Stachyose. Stachyose + H2O <=> Raffinose + D-Galactose (R03634, EC 3.2.1.22). Catalysed by alpha-galactosidase: G6548_05975.
- sn-Glycerol 3-phosphate <=> Glycerone phosphate. sn-Glycerol 3-phosphate + NAD+ <=> Glycerone phosphate + NADH + H+ (R00842, EC 1.1.1.94). Catalysed by glycerol-3-phosphate dehydrogenase (NAD(P)+): G6548_01875.
- sn-Glycerol 3-phosphate <=> Glycerone phosphate. sn-Glycerol 3-phosphate + NADP+ <=> Glycerone phosphate + NADPH + H+ (R00844, EC 1.1.1.94). Catalysed by glycerol-3-phosphate dehydrogenase (NAD(P)+): G6548_01875.
- sn-Glycerol 3-phosphate <=> Glycerol. ATP + Glycerol <=> ADP + sn-Glycerol 3-phosphate (R00847, EC 2.7.1.30). Catalysed by glycerol kinase: glpK (G6548_07325).
- sn-Glycerol 3-phosphate <=> Glycerone phosphate. sn-Glycerol 3-phosphate + FAD <=> Glycerone phosphate + FADH2 (R00848, EC 1.1.5.3). Catalysed by glycerol-3-phosphate dehydrogenase: glpD (G6548_07290).
- sn-Glycerol 3-phosphate <=> 1-Acyl-sn-glycerol 3-phosphate. Acyl phosphate + sn-Glycerol 3-phosphate <=> 1-Acyl-sn-glycerol 3-phosphate + Orthophosphate (R12241, EC 2.3.1.275). Catalysed by acyl phosphate:glycerol-3-phosphate acyltransferase: plsY (G6548_13540).
- 1,2-Diacyl-sn-glycerol <=> Phosphatidate. ATP + 1,2-Diacyl-sn-glycerol <=> ADP + Phosphatidate (R02240, EC 2.7.1.107). Catalysed by diacylglycerol kinase (ATP): G6548_02865.
- N-Acetyl-D-glucosamine 6-phosphate <=> D-Glucosamine 6-phosphate. N-Acetyl-D-glucosamine 6-phosphate + H2O <=> D-Glucosamine 6-phosphate + Acetate (R02059, EC 3.5.1.25). Catalysed by N-acetylglucosamine-6-phosphate deacetylase: nagA (G6548_04000).
- Lactosylceramide <=> Globotriaosylceramide. H2O + Globotriaosylceramide <=> D-Galactose + Lactosylceramide (R05961, EC 3.2.1.22). Catalysed by alpha-galactosidase: G6548_05975.
- 4-Deoxy-L-threo-hex-4-enopyranuronate <=> 5-Dehydro-4-deoxy-D-glucuronate (R13196, EC 4.2.99.25). Catalysed by unsaturated pyranuronate lyase: G6548_15380.
- CDP-diacylglycerol <=> Phosphatidylglycerophosphate. CDP-diacylglycerol + sn-Glycerol 3-phosphate <=> CMP + Phosphatidylglycerophosphate (R01801, EC 2.7.8.5). Catalysed by CDP-diacylglycerol---glycerol-3-phosphate 3-phosphatidyltransferase: pgsA (G6548_13590).
- Phosphatidylglycerophosphate <=> Phosphatidylglycerol. Phosphatidylglycerophosphate + H2O <=> Phosphatidylglycerol + Orthophosphate (R02029, EC 3.1.3.27). Catalysed by phosphatidylglycerophosphatase A: G6548_09545.
- CDP-diacylglycerol + Phosphatidylglycerol <=> Cardiolipin. Phosphatidylglycerol + CDP-diacylglycerol <=> Cardiolipin + CMP (R02030, EC 2.7.8.41). Catalysed by cardiolipin synthase (CMP-forming): pgsA.
- D-Glucose 6-phosphate <=> D-Fructose 6-phosphate (R00771, EC 5.3.1.9). Catalysed by glucose-6-phosphate isomerase: pgi.
- D-Ornithine <=> 5-Amino-2-oxopentanoic acid. D-Ornithine + 2-Oxo acid <=> 5-Amino-2-oxopentanoic acid + D-Amino acid (R02459, EC 2.6.1.21). Catalysed by D-alanine transaminase: G6548_03360.
- Glutathione <=> Cys-Gly. Glutathione + H2O <=> Cys-Gly + L-Glutamate (R00494, EC 3.4.19.13). Catalysed by gamma-glutamyltranspeptidase / glutathione hydrolase: G6548_00810, G6548_03225, ggt (G6548_05765), G6548_16925.
- Cys-Gly <=> Glycine + L-Cysteine. Cys-Gly + H2O <=> L-Cysteine + Glycine (R00899, EC 3.4.11.1, 3.4.11.2). Catalysed by leucyl aminopeptidase: G6548_01080, G6548_09735; aminopeptidase N: pepN (G6548_11410).
- Glutathione <=> (5-L-Glutamyl)-L-amino acid. Glutathione + L-Amino acid <=> Cys-Gly + (5-L-Glutamyl)-L-amino acid (R01262, EC 2.3.2.2). Catalysed by gamma-glutamyltranspeptidase / glutathione hydrolase: G6548_00810, G6548_03225, ggt, G6548_16925.
- Glutathione <=> R-S-Glutathione. RX + Glutathione <=> Halide + R-S-Glutathione (R03522, EC 2.5.1.18). Catalysed by glutathione S-transferase: G6548_00490, G6548_00920, G6548_02545, G6548_05800, G6548_07215, G6548_07565, G6548_11225, G6548_12950, G6548_16370.
- R-S-Glutathione <=> R-S-Cysteinylglycine. R-S-Glutathione + H2O <=> R-S-Cysteinylglycine + L-Glutamate (R03916, EC 2.3.2.2). Catalysed by gamma-glutamyltranspeptidase / glutathione hydrolase: G6548_00810, G6548_03225, ggt, G6548_16925.
- R-S-Cysteinylglycine <=> S-Substituted L-cysteine. R-S-Cysteinylglycine + H2O <=> S-Substituted L-cysteine + Glycine (R04951, EC 3.4.11.1, 3.4.11.2). Catalysed by leucyl aminopeptidase: G6548_01080, G6548_09735; aminopeptidase N: pepN.
- Glutathione disulfide <=> Glutathione. 2 Glutathione + NADP+ <=> Glutathione disulfide + NADPH + H+ (R00115, EC 1.8.1.7). Catalysed by glutathione reductase (NADPH): G6548_07225.
- Glutathione <=> 5-Oxoproline + Cys-Gly. Glutathione <=> Cys-Gly + 5-Oxoproline (R11861, EC 4.3.2.7). Catalysed by glutathione-specific gamma-glutamylcyclotransferase: G6548_13310.
- Glutathione disulfide <=> Glutathione. 2 Glutathione + ROOH <=> Glutathione disulfide + H2O + ROH (R12578, EC 1.11.1.27). Catalysed by glutaredoxin/glutathione-dependent peroxiredoxin: G6548_03080.
- (R)-2,3-Dihydroxypropane-1-sulfonate <=> (2R)-3-Sulfolactate. (R)-2,3-Dihydroxypropane-1-sulfonate + 2 NAD+ + H2O <=> (2R)-3-Sulfolactate + 2 NADH + 2 H+ (R09545, EC 1.1.1.308). Catalysed by sulfopropanediol 3-dehydrogenase: hisD (G6548_16730).
- Nitroalkane <=> Nitrite. Ethylnitronate + Oxygen + Reduced FMN <=> Acetaldehyde + Nitrite + FMN + H2O (R00025, EC 1.13.12.16). Catalysed by nitronate monooxygenase: G6548_15455.
- Peptide <=> L-Proline. Peptide + H2O <=> L-Proline + Peptide (R00135, EC 3.4.11.5). Catalysed by proline iminopeptidase: pip (G6548_02285).

This pathway is Metabolic pathways - Sulfitobacter pontiacus.
KEGG pathway spot01100
